A KEGG organism pathway
Organism: Parageobacillus thermoglucosidasius DSM 2542 (Prokaryotes > Bacteria > Bacilli > Parageobacillus)
Derived from the reference map by orthology, which does not show that the pathway is active here.

## Reaction sequence 1
1. L-Methionine => S-Adenosyl-L-methionine. Orthophosphate + Diphosphate + S-Adenosyl-L-methionine <=> ATP + L-Methionine + H2O (R00177, EC 2.5.1.6). Catalysed by S-adenosylmethionine synthetase: AOT13_18560.
2. S-Adenosyl-L-methionine => S-Adenosylmethioninamine. S-Adenosyl-L-methionine + H+ <=> S-Adenosylmethioninamine + CO2 (R00178, EC 4.1.1.50). Catalysed by S-adenosylmethionine decarboxylase: AOT13_18075.
3. S-Adenosylmethioninamine => 5'-Methylthioadenosine. S-Adenosylmethioninamine + Putrescine <=> 5'-Methylthioadenosine + Spermidine (R01920, EC 2.5.1.16). Catalysed by spermidine synthase: AOT13_03545, AOT13_12595.
4. 5'-Methylthioadenosine => 5-Methylthio-D-ribose. 5'-Methylthioadenosine + H2O <=> Adenine + 5-Methylthio-D-ribose (R01401, EC 3.2.2.9). Catalysed by adenosylhomocysteine nucleosidase: AOT13_17165.
5. 5-Methylthio-D-ribose => S-Methyl-5-thio-D-ribose 1-phosphate. ATP + 5-Methylthio-D-ribose <=> ADP + S-Methyl-5-thio-D-ribose 1-phosphate (R04143, EC 2.7.1.100). Catalysed by 5-methylthioribose kinase: mtnK (AOT13_07915).
- Alternative to steps 4-5: 5'-Methylthioadenosine => S-Methyl-5-thio-D-ribose 1-phosphate. 5'-Methylthioadenosine + Orthophosphate <=> Adenine + S-Methyl-5-thio-D-ribose 1-phosphate (R01402, EC 2.4.2.28). Catalysed by purine-nucleoside/S-methyl-5'-thioadenosine phosphorylase / adenosine deaminase: AOT13_08665.
6. S-Methyl-5-thio-D-ribose 1-phosphate <=> S-Methyl-5-thio-D-ribulose 1-phosphate (R04420, EC 5.3.1.23). Catalysed by methylthioribose-1-phosphate isomerase: mtnA (AOT13_07910).
7. S-Methyl-5-thio-D-ribulose 1-phosphate => 2,3-Diketo-5-methylthiopentyl-1-phosphate. S-Methyl-5-thio-D-ribulose 1-phosphate <=> 2,3-Diketo-5-methylthiopentyl-1-phosphate + H2O (R07392, EC 4.2.1.109). Catalysed by methylthioribulose-1-phosphate dehydratase: mtnB (AOT13_07940).
8. 2,3-Diketo-5-methylthiopentyl-1-phosphate <=> 2-Hydroxy-3-keto-5-methylthiopentenyl-1-phosphate (R07393, EC 5.3.2.5). Catalysed by 2,3-diketo-5-methylthiopentyl-1-phosphate enolase: mtnW (AOT13_07930).
9. 2-Hydroxy-3-keto-5-methylthiopentenyl-1-phosphate => 1,2-Dihydroxy-5-(methylthio)pent-1-en-3-one. 2-Hydroxy-3-keto-5-methylthiopentenyl-1-phosphate + H2O <=> 1,2-Dihydroxy-5-(methylthio)pent-1-en-3-one + Orthophosphate (R07394, EC 3.1.3.87). Catalysed by 2-hydroxy-3-keto-5-methylthiopentenyl-1-phosphate phosphatase: mtnX (AOT13_07935).
10. 1,2-Dihydroxy-5-(methylthio)pent-1-en-3-one => 4-Methylthio-2-oxobutanoic acid. 1,2-Dihydroxy-5-(methylthio)pent-1-en-3-one + Oxygen <=> 4-Methylthio-2-oxobutanoic acid + Formate (R07364, EC 1.13.11.54). Catalysed by 1,2-dihydroxy-3-keto-5-methylthiopentene dioxygenase: AOT13_07945.
11. 4-Methylthio-2-oxobutanoic acid <=> L-Methionine. L-Glutamine + 4-Methylthio-2-oxobutanoic acid <=> 2-Oxoglutaramate + L-Methionine (R12507, EC 2.6.1.117). Catalysed by L-glutamine---4-(methylsulfanyl)-2-oxobutanoate aminotransferase: AOT13_07925.

## Reaction sequence 2 (genes listed for only part of it)
1. L-Aspartate => 4-Phospho-L-aspartate. ATP + L-Aspartate <=> ADP + 4-Phospho-L-aspartate (R00480, EC 2.7.2.4). Catalysed by aspartate kinase: AOT13_01615, AOT13_09365, AOT13_17805.
2. 4-Phospho-L-aspartate => L-Aspartate 4-semialdehyde. L-Aspartate 4-semialdehyde + Orthophosphate + NADP+ <=> 4-Phospho-L-aspartate + NADPH + H+ (R02291, EC 1.2.1.11). Catalysed by aspartate-semialdehyde dehydrogenase: AOT13_09360.
3. L-Aspartate 4-semialdehyde <=> L-Homoserine. L-Homoserine + NAD+ <=> L-Aspartate 4-semialdehyde + NADH + H+ (R01773, EC 1.1.1.3). Catalysed by homoserine dehydrogenase: AOT13_00215. Alternatively: L-Homoserine + NADP+ <=> L-Aspartate 4-semialdehyde + NADPH + H+ (R01775, EC 1.1.1.3). Catalysed by homoserine dehydrogenase: AOT13_00215.
4. L-Homoserine <=> O-Succinyl-L-homoserine. Succinyl-CoA + L-Homoserine <=> CoA + O-Succinyl-L-homoserine (R01777, EC 2.3.1.46). Catalysed by homoserine O-succinyltransferase/O-acetyltransferase: AOT13_12000.
5. O-Succinyl-L-homoserine => L-Cystathionine. O-Succinyl-L-homoserine + L-Cysteine <=> L-Cystathionine + Succinate (R03260, EC 2.5.1.48). Catalysed by cystathionine gamma-synthase: AOT13_07570.
6. From the product of step 3: L-Homoserine => O-Phospho-L-homoserine. ATP + L-Homoserine <=> ADP + O-Phospho-L-homoserine (R01771, EC 2.7.1.39). Catalysed by homoserine kinase: AOT13_00205.
7. O-Phospho-L-homoserine => L-Cystathionine. Reaction R13363. No gene is listed for this step.
8. L-Cystathionine => L-Homocysteine. L-Cystathionine + H2O <=> L-Homocysteine + Ammonia + Pyruvate (R01286, EC 4.4.1.13). Catalysed by cysteine-S-conjugate beta-lyase: AOT13_07575; cysteine-S-conjugate beta-lyase: AOT13_00090.
9. L-Homocysteine => L-Methionine. 5-Methyltetrahydrofolate + L-Homocysteine <=> Tetrahydrofolate + L-Methionine (R00946, EC 2.1.1.13). Catalysed by 5-methyltetrahydrofolate--homocysteine methyltransferase: AOT13_07095; methionine synthase / methylenetetrahydrofolate reductase (NADH): AOT13_07100.

## Reaction sequence 3
1. L-Serine <=> O-Acetyl-L-serine. L-Serine + Acetyl-CoA <=> O-Acetyl-L-serine + CoA (R00586, EC 2.3.1.30). Catalysed by serine O-acetyltransferase: AOT13_02510.
2. O-Acetyl-L-serine + Hydrogen sulfide => L-Cysteine. O-Acetyl-L-serine + Hydrogen sulfide <=> L-Cysteine + Acetate (R00897, EC 2.5.1.47). Catalysed by cysteine synthase: AOT13_02675, AOT13_14250.

## Reaction sequence 4 (genes listed for only part of it)
1. L-Methionine => S-Adenosyl-L-methionine. Reaction R00177 (AOT13_18560), as in step 1 of reaction sequence 1.
2. S-Adenosyl-L-methionine => S-Adenosyl-L-homocysteine. Reaction R10404. No gene is listed for this step.
3. S-Adenosyl-L-homocysteine => S-Ribosyl-L-homocysteine. S-Adenosyl-L-homocysteine + H2O <=> S-Ribosyl-L-homocysteine + Adenine (R00194, EC 3.2.2.9). Catalysed by adenosylhomocysteine nucleosidase: AOT13_17165.
4. S-Ribosyl-L-homocysteine => L-Homocysteine. S-Ribosyl-L-homocysteine <=> (S)-4,5-Dihydroxypentane-2,3-dione + L-Homocysteine (R01291, EC 4.4.1.21). Catalysed by S-ribosylhomocysteine lyase: AOT13_18615.
5. L-Homocysteine => L-Cystathionine. O-Acetyl-L-serine + L-Homocysteine <=> L-Cystathionine + Acetate (R10305, EC 2.5.1.134). Catalysed by cystathionine beta-synthase (O-acetyl-L-serine): AOT13_17160.
6. L-Cystathionine <=> L-Cysteine. L-Cystathionine + H2O <=> L-Cysteine + Ammonia + 2-Oxobutanoate (R01001, EC 4.4.1.1). Catalysed by cystathionine gamma-lyase / homocysteine desulfhydrase: AOT13_17155.

## Further reactions
- L-Methionine => Methanethiol. L-Methionine + H2O <=> Methanethiol + Ammonia + 2-Oxobutanoate (R00654, EC 4.4.1.11). Catalysed by methionine-gamma-lyase: AOT13_01935, AOT13_15035.
- Methanethiol => L-Methionine. O-Acetyl-L-homoserine + Methanethiol <=> L-Methionine + Acetate (R00651, EC 2.5.1.49). Catalysed by O-acetylhomoserine (thiol)-lyase: AOT13_05000.
- 4-Methylthio-2-oxobutanoic acid => L-Methionine. L-Methionine + H2O + Oxygen <=> 4-Methylthio-2-oxobutanoic acid + Ammonia + Hydrogen peroxide (R00648, EC 1.4.3.2). Catalysed by L-amino-acid oxidase: AOT13_15245.
- 1,2-Dihydroxy-5-(methylthio)pent-1-en-3-one => 3-(Methylthio)propanoate. 1,2-Dihydroxy-5-(methylthio)pent-1-en-3-one + Oxygen <=> 3-(Methylthio)propanoate + Formate + CO (R07363, EC 1.13.11.53). Catalysed by 1,2-dihydroxy-3-keto-5-methylthiopentene dioxygenase: AOT13_07945.
- L-Homoserine => O-Acetyl-L-homoserine. Acetyl-CoA + L-Homoserine <=> CoA + O-Acetyl-L-homoserine (R01776, EC 2.3.1.31). Catalysed by homoserine O-succinyltransferase/O-acetyltransferase: AOT13_12000.
- O-Acetyl-L-homoserine => L-Homocysteine. O-Acetyl-L-homoserine + Hydrogen sulfide <=> L-Homocysteine + Acetate (R01287, EC 2.5.1.49). Catalysed by O-acetylhomoserine (thiol)-lyase: AOT13_05000.
- O-Acetyl-L-homoserine => L-Homocysteine. O-Acetyl-L-homoserine + Thiosulfate + Thioredoxin + H+ <=> L-Homocysteine + Sulfite + Thioredoxin disulfide + Acetate (R02026). Catalysed by cystathionine gamma-synthase: AOT13_07570; O-acetylhomoserine (thiol)-lyase: AOT13_05000.
- O-Acetyl-L-homoserine => L-Cystathionine. O-Acetyl-L-homoserine + L-Cysteine <=> L-Cystathionine + Acetate (R03217, EC 2.5.1.48). Catalysed by cystathionine gamma-synthase: AOT13_07570.
- O-Succinyl-L-homoserine => 2-Oxobutanoate. O-Succinyl-L-homoserine + H2O <=> 2-Oxobutanoate + Succinate + Ammonia (R00999, EC 2.5.1.48). Catalysed by cystathionine gamma-synthase: AOT13_07570.
- 2-Oxobutanoate <=> (S)-2-Aminobutanoate. (S)-2-Aminobutanoate + 2-Oxoglutarate <=> 2-Oxobutanoate + L-Glutamate (R10991, EC 2.6.1.42). Catalysed by branched-chain amino acid aminotransferase: AOT13_17740.
- O-Succinyl-L-homoserine => L-Homocysteine. O-Succinyl-L-homoserine + Hydrogen sulfide <=> L-Homocysteine + Succinate (R01288, EC 2.5.1.48). Catalysed by cystathionine gamma-synthase: AOT13_07570.
- L-Cysteine <=> Pyruvate. L-Cysteine + H2O <=> Hydrogen sulfide + Pyruvate + Ammonia (R00782, EC 4.4.1.1, 4.4.1.13). Catalysed by cysteine-S-conjugate beta-lyase: AOT13_07575; cysteine-S-conjugate beta-lyase: AOT13_00090; cystathionine gamma-lyase / homocysteine desulfhydrase: AOT13_17155.
- 3-Sulfino-L-alanine => 3-Sulfinylpyruvate. 3-Sulfino-L-alanine + 2-Oxoglutarate <=> 3-Sulfinylpyruvate + L-Glutamate (R02619, EC 2.6.1.1). Catalysed by aspartate aminotransferase: AOT13_15420.
- Mercaptopyruvate => 3-Mercaptolactate. 3-Mercaptolactate + NAD+ <=> Mercaptopyruvate + NADH + H+ (R03104, EC 1.1.1.27). Catalysed by L-lactate dehydrogenase: AOT13_05975.
- Mercaptopyruvate => Pyruvate. Mercaptopyruvate + Thioredoxin <=> Hydrogen sulfide + Pyruvate + Thioredoxin disulfide (R03105, EC 2.8.1.2). Catalysed by thiosulfate/3-mercaptopyruvate sulfurtransferase: AOT13_14110.
- L-Cysteine <=> Mercaptopyruvate. L-Cysteine + 2-Oxoglutarate <=> Mercaptopyruvate + Glutamate (R00896, EC 2.6.1.1). Catalysed by aspartate aminotransferase: AOT13_15420.
- L-Cysteate <=> 3-Sulfopyruvate. L-Cysteate + 2-Oxoglutarate <=> 3-Sulfopyruvate + L-Glutamate (R02433, EC 2.6.1.1). Catalysed by aspartate aminotransferase: AOT13_15420.
- L-Cystine => Thiocysteine. L-Cystine + H2O <=> Pyruvate + Ammonia + Thiocysteine (R02408, EC 4.4.1.1, 4.4.1.13). Catalysed by cysteine-S-conjugate beta-lyase: AOT13_07575; cysteine-S-conjugate beta-lyase: AOT13_00090; cystathionine gamma-lyase / homocysteine desulfhydrase: AOT13_17155.
- L-Serine => Dehydroalanine. L-Serine <=> Dehydroalanine + H2O (R00590, EC 4.3.1.17). Catalysed by L-serine dehydratase: AOT13_18830, AOT13_18835.
- O-Phospho-L-serine <=> 3-Phosphonooxypyruvate. O-Phospho-L-serine + 2-Oxoglutarate <=> 3-Phosphonooxypyruvate + L-Glutamate (R04173, EC 2.6.1.52). Catalysed by phosphoserine aminotransferase: AOT13_06740.
- 3-Phosphonooxypyruvate <=> 3-Phospho-D-glycerate. 3-Phospho-D-glycerate + NAD+ <=> 3-Phosphonooxypyruvate + NADH + H+ (R01513, EC 1.1.1.95). Catalysed by D-3-phosphoglycerate dehydrogenase / 2-oxoglutarate reductase: AOT13_15825.
- O-Phospho-L-serine => L-Cysteine. O-Phospho-L-serine + Hydrogen sulfide <=> L-Cysteine + Orthophosphate (R07274, EC 2.5.1.47). Catalysed by cysteine synthase: AOT13_02675, AOT13_14250.
- L-Methionine S-oxide => L-Methionine. L-Methionine + Thioredoxin disulfide + H2O <=> L-Methionine S-oxide + Thioredoxin (R02025, EC 1.8.4.14). Catalysed by L-methionine (R)-S-oxide reductase: AOT13_18320.
- (2R)-3-Sulfolactate <=> 3-Sulfopyruvate. (2R)-3-Sulfolactate + NAD+ <=> 3-Sulfopyruvate + NADH + H+ (R07136, EC 1.1.1.37). Catalysed by malate dehydrogenase: AOT13_18115.

This pathway is Cysteine and methionine metabolism - Parageobacillus thermoglucosidasius DSM 2542.
KEGG pathway ptl00270
Class: Metabolism > Amino acid metabolism

Cysteine and methionine are sulfur-containing amino acids. Cysteine is synthesized from serine through different pathways in different organism groups. In bacteria and plants, cysteine is converted from serine (via acetylserine) by transfer of hydrogen sulfide. In animals, methionine-derived homocysteine is used as sulfur source and its condensation product with serine (cystathionine) is converted to cysteine. Cysteine is metabolized to pyruvate in multiple routes. Methionine is an essential amino acid, which animals cannot synthesize. In bacteria and plants, methionine is synthesized from aspartate. S-Adenosylmethionine (SAM), synthesized from methionine and ATP, is a methyl group donor in many important transfer reactions including DNA methylation for regulation of gene expression. SAM may also be used to regenerate methionine in the methionine salvage pathway.

## Modules complete in this genome
- Cysteine biosynthesis, serine => cysteine (M00021)
- Methionine salvage pathway (M00034)
- Methionine biosynthesis, aspartate => homoserine => methionine (M00017)
